One subsystem of META-1 (Salb-GEM), a genome-scale metabolic model of Streptomyces albus J1074: 6 reactions and 9 genes.

- D-threo-isocitrate ⇌ glyoxylate + succinate in the system. isocitrate lyase (EC 4.1.3.1), encoded by AGI89502.1.
- acetyl-CoA + glyoxylate + H2O → CoA + (S)-malate + H+ in the system. malate synthase;malate synthase G;Malate synthase G GlcB;malate synthase A (EC 2.3.3.9), encoded by AGI86550.1 or AGI86974.1 or AGI89503.1.
- (S)-malate + NAD+ ⇌ NADH + oxaloacetate + H+ in the system. malate dehydrogenase;malate dehydrogenase (NAD-linked);malate dehydrogenase (NAD) (EC 1.1.1.37), encoded by AGI90212.1.
- acetyl-CoA + oxaloacetate + H2O → citrate + CoA + H+ in the system. citrate synthase (EC 2.3.3.16, 2.3.3.1), encoded by AGI86554.1 or AGI88640.1 or AGI90563.1.
- citrate ⇌ cis-aconitate + H2O in the system. citrate hydro-lyase;citrate dehydratase;citrate hydro-lyase (cis-aconitate-forming);aconitase;aconitate hydratase;Cytoplasmic aconitate hydratase, encoded by AGI87179.1.
- cis-aconitate + H2O ⇌ D-threo-isocitrate in the system. D-threo-isocitrate hydro-lyase (cis-aconitate-forming);aconitate hydratase;aconitase, encoded by AGI87179.1.

Subsystem: glyoxylate cycle